One subsystem of 702439.159 (emmamglass/PATHGENN), a genome-scale metabolic model of Prevotella nigrescens F0103: 15 reactions and 14 genes.
The model file names no subsystems; reactions are grouped by the subsystem or pathway that their identifiers have in BiGG, VMH, KEGG or MetaCyc, so a group may be only a fragment of its pathway.
The model names genes by KEGG entries, such as csci:HDCHBGLK_00892. These are probably homologs, not this organism's own genes.

reaction | equation | compartment | EC | gene rule | PMID
Carbamoyl-phosphate:L-ornithine carbamoyltransferase | Ornithine + Carbamoylphosphate => Citrulline + Phosphate + H+ | cytosol | 2.1.3.3 | csci:HDCHBGLK_00892 | -
4-(Glutamylamino)butanoate amidohydrolase | gamma-Glutamyl-GABA + H2O <=> GABA + L-Glutamate | cytosol | 3.5.1.94 | serf:L085_18335 | -
Amino-Acid N-Acetyltransferase | Acetyl-CoA + L-Glutamate => N-Acetyl-L-glutamate + CoA + H+ | cytosol | 2.3.1.1 | aex:Astex_3822 | -
carboxyspermidine carboxy-lyase (spermidine-forming) | (2S)-2-amino-5-[(3-aminopropyl)amino]pentanoate + H+ => Spermidine + CO2 | cytosol | 4.1.1.-, 4.1.1.96 | pit:PIN17_A1632 | -
carboxynorspermidine carboxy-lyase (norspermidine-forming) | (2S)-2-amino-4-[(3-aminopropyl)amino]butanoate + H+ => Bis(3-aminopropyl)amine + CO2 | cytosol | 4.1.1.-, 4.1.1.96 | pit:PIN17_A1632 | -
1-pyrroline-5-carboxylate reductase | L-Proline + NADP <=> 1-Pyrroline-5-carboxylate + NADPH + 2 H+ | cytosol | 1.5.1.2 | ddt:AAY81_03760 | -
1-pyrroline-5-carboxylate reductase | NAD + L-Proline <=> NADH + 2 H+ + 1-Pyrroline-5-carboxylate | cytosol | 1.5.1.2 | ddt:AAY81_03760 | -
HPROa | trans-4-Hydroxy-L-proline + NAD <=> 3-Hydroxy-L-1-pyrroline-5-carboxylate + NADH + 2 H+ | cytosol | 1.5.1.2 | ddt:AAY81_03760 | -
L-hydroxyproline dehydrogenase (NADP) | NADP + trans-4-Hydroxy-L-proline <=> NADPH + 2 H+ + 3-Hydroxy-L-1-pyrroline-5-carboxylate | cytosol | 1.5.1.2 | ddt:AAY81_03760 | -
ARGDC | L-Arginine + H+ <=> CO2 + Agmatine | cytosol | 4.1.1.19 | pit:PIN17_A0445 | -
AGMATINE-DEIMINASE-RXN | Agmatine + H2O => N-Carbamoylputrescine + NH3 | cytosol | 3.5.3.12 | bsa:Bacsa_0790 or bvs:BARVI_02525 | -
N-Carbamoylputrescine amidohydrolase | N-Carbamoylputrescine + H2O + 2 H+ => CO2 + NH3 + Putrescine | cytosol | 3.5.1.53 | pit:PIN17_A1639 | -
Acetyl-Coa:Putrescine N-Acetyltransferase | Putrescine + Acetyl-CoA => N-Acetylputrescine + CoA + H+ | cytosol | 2.3.1.57 | pit:PIN17_A1535 or mint:C7M51_02459 or vni:VIBNI_A1868 | -
4-Guanidinobutanamide amidohydrolase | 4-Guanidinobutanamide + H2O => 4-Guanidinobutanoate + NH3 | cytosol | 3.5.1.4 | lagg:B0E33_10030 | -
Creatinine iminohydrolase | Creatinine + H2O + H+ <=> N-Methylhydantoin + NH3 | cytosol | 3.5.4.1, 3.5.4.21 | nma:NMA1129 | -

Genes: csci:HDCHBGLK_00892, serf:L085_18335, pit:PIN17_A1535, mint:C7M51_02459, vni:VIBNI_A1868, aex:Astex_3822, bsa:Bacsa_0790, bvs:BARVI_02525, pit:PIN17_A1632, ddt:AAY81_03760, pit:PIN17_A0445, pit:PIN17_A1639, lagg:B0E33_10030, nma:NMA1129

Subsystem: Arginine and proline metabolism